Lysine degradation - Paenibacillus sp. FSL H7-0357
KEGG pathway paeh00310
Organism: Paenibacillus sp. FSL H7-0357 (Prokaryotes > Bacteria > Bacilli > Paenibacillus)
The steps and any description are KEGG's general ones. This genome's genes are matched to them by orthology.
Class: Metabolism > Amino acid metabolism

## Reactions
Acetoacetyl-CoA => Acetyl-CoA. 2 Acetyl-CoA <=> CoA + Acetoacetyl-CoA (R00238, EC 2.3.1.9). Catalysed by acetyl-CoA C-acetyltransferase: H70357_17535, H70357_28080.
[Dihydrolipoyllysine-residue succinyltransferase] S-glutaryldihydrolipoyllysine => Glutaryl-CoA. Glutaryl-CoA + Enzyme N6-(dihydrolipoyl)lysine <=> CoA + [Dihydrolipoyllysine-residue succinyltransferase] S-glutaryldihydrolipoyllysine (R02571, EC 2.3.1.61). Catalysed by 2-oxoglutarate dehydrogenase E2 component (dihydrolipoamide succinyltransferase): H70357_01910.
Enzyme N6-(dihydrolipoyl)lysine => Enzyme N6-(lipoyl)lysine. Enzyme N6-(dihydrolipoyl)lysine + NAD+ <=> Enzyme N6-(lipoyl)lysine + NADH + H+ (R07618, EC 1.8.1.4). Catalysed by dihydrolipoyl dehydrogenase: H70357_20135, H70357_24425.
4-Trimethylammoniobutanal => 4-Trimethylammoniobutanoate. 4-Trimethylammoniobutanal + NAD+ + H2O <=> 4-Trimethylammoniobutanoate + NADH + H+ (R03283, EC 1.2.1.3). Catalysed by aldehyde dehydrogenase (NAD+): H70357_33630.
